One subsystem of Generated by homology with MetaCyc database (JunGeng/Microbiota-D3), a genome-scale metabolic model of Coprococcus eutactus ATCC 27759: 3 reactions and 5 genes.

- (S)-malate <-> fumarate + H2O in the system. fumarase;fumarate hydratase;fumarase C;fumarase A;fumarase B (EC 4.2.1.2), encoded by NQ536_RS00045.
- CoA + 2 Oxidized-ferredoxins + pyruvate <-> acetyl-CoA + CO2 + H+ + 2 Reduced-ferredoxins in the system. pyruvate synthase;pyruvate:ferredoxin oxidoreductase;pyruvate ferredoxin oxidoreductase;pyruvate-ferredoxin oxidoreductase (EC 1.2.7.1), encoded by NQ536_RS04405 or NQ536_RS04410 or NQ536_RS04420.
- ATP + hydrogencarbonate + pyruvate -> ADP + oxaloacetate + H+ + phosphate in the system. pyruvate carboxylase (EC 6.4.1.1), encoded by NQ536_RS06155.

Genes: NQ536_RS00045, NQ536_RS04405, NQ536_RS04410, NQ536_RS04420, NQ536_RS06155

Subsystem: incomplete reductive TCA cycle